Exchange in an organism or community that the file does not name
Subsystem of pairedModel_1A01_Kbase.sbml_AS40_Kbase (ashi198/FBA_analysis), a genome-scale metabolic model of an organism or community that the file does not name. It holds 151 reactions.
The model file names no subsystems; reactions are grouped by the subsystem or pathway that their identifiers have in BiGG, VMH, KEGG or MetaCyc, so a group may be only a fragment of its pathway.

Boundary reactions, compartment u, both ways: H2O; O2; Phosphate; CO2; PPi; NH3; S-Adenosyl-L-methionine; L-Glutamate; D-Glucose; Heme; Acetate; Mn2+; Glycine; Zn2+; L-Alanine; Succinate; L-Lysine; L-Aspartate; Formate; Sulfate; L-Arginine; L-Glutamine; L-Serine; Cu2+; L-Methionine; Ca2+; Ornithine; L-Tryptophan; L-Phenylalanine; H+; L-Tyrosine; Urea; Nitrite; Sucrose; D-glucose-6-phosphate; Glycerol-3-phosphate; D-Fructose; L-Cysteine; Uracil; Choline; Cl-; Glycerol; BIOT; D-Ribose; Fumarate; L-Leucine; Methanol; D-Alanine; Putrescine; L-Histidine; N-Acetyl-D-glucosamine; L-Proline; L-Malate; L-Asparagine; 4-Hydroxybenzoate; Citrate; D-Mannose; Co2+; Xylose; L-Valine; L-Lactate; L-Threonine; Calomide; Maltose; Oxalate; Adenosine; Thymidine; K+; Nitrate; Palmitate; Pyridoxal; Niacin; Riboflavin; D-mannose-6-phosphate; Ni2+; Inosine; Uridine; Mg; Spermidine; Carnitine; GLUM; Deoxyguanosine; Thiamin; Cytosine; XAN; D-Mannitol; L-Isoleucine; Nicotinamide ribonucleotide; Cytidine; Folate; Deoxyuridine; Deoxyadenosine; Hg2+; BET; Sorbitol; Cbl; D-Methionine; PAN; D-Galactonate; Deoxycytidine; Ala-Ala; L-Fucose; TRHL; Na+; Cd2+; Cys-Gly; Salicin; ocdca; Chitobiose; Dulcose; Amylotriose; Maltohexaose; L-Fucose 1-phosphate; L-Methionine S-oxide; Ciliatine; Melibiose; Deoxyinosine; Phenylpropanoate; Vitamin B12; Enterobactin; Ursin; Ferrichrome; Fe(III)dicitrate; Fe-enterochlin; Myristic acid; Pb; alpha-Mannosylglycerate; Fe2+; fe3; L-methionine R-oxide; Gly-Gln; gly-asn-L; ala-L-Thr-L; Ala-Leu; Ala-His; L-alanylglycine; ala-L-glu-L; Ala-Gln; gly-pro-L; gly-asp-L; met-L-ala-L; Gly-Met; gly-glu-L; ala-L-asp-L; ARSENOBETAINE; 1,2-Diacyl-sn-glycerol dioctadecanoyl; tungstate; Gly-Cys; Gly-Leu; Gly-Phe.
Boundary reactions, compartment u, both ways: Gly-Tyr.